reduced_model_S11 (LewisLabUCSD/iCHO3K): ARACHIDONIC ACID METABOLISM
Organism: an organism or community that the file does not name
12 reactions and 16 genes.

1. GapFill-R07034 (HMR_0960)
   2 reduced glutathione + 5-hydroperoxy-6-trans-8,11,14-cis-eicosatetraenoate <=> h2o + oxidized glutathione + 5(s)-hete  (cytosol)
   Genes: Gpx2 or Gpx7 or Gpx3 or Gpx6 or Gpx5 or Gpx1 or Gpx8

2. RE3475 (RE3475C)
   o2 + 2 5(s)-hete => 2 5,15-dihete  (cytosol)
   Genes: Alox15

3. RE3476 (RE3476C)
   NADP+ + 5(s)-hete <=> H+ + NADPH + 5-oxo-(6e,8z,11z,14z)-eicosatetraenoic acid  (cytosol)
   Genes: Chcr2 or LOC100752270 or Chcr1

4. Carbonyl Reductase (NADPH) (HMR_0980)
   NADP+ + 5,12-dihydroxy-6,8,10,14-eicosatetraenoic acid <=> H+ + NADPH + 5-oxo-(6e,8z,11z,14z)-eicosatetraenoic acid  (cytosol)
   Genes: LOC100771290 or Cbr3

5. RE3526 (RE3526C)
   o2 + 2 5-oxo-(6e,8z,11z,14z)-eicosatetraenoic acid => 2 5-oxo-12(s)-hydroxy-eicosa-6e,8z,10e,14z-tetraenoate  (cytosol)
   Genes: Alox12

6. RE3470 (RE3470C)
   NADP+ + 5,12-dihydroxy-6,8,10,14-eicosatetraenoic acid <=> H+ + NADPH + 5-oxo-12(s)-hydroxy-eicosa-6e,8z,10e,14z-tetraenoate  (cytosol)
   Genes: Chcr2 or LOC100752270 or Chcr1

7. Arachidonate:Oxygen 12-Oxidoreductase (HMR_1033)
   o2 + arachidonic acid => 12(S)-HPETE  (endoplasmic reticulum)
   Genes: Alox12

8. Glutathione Peroxidase (HMR_1049)
   12(S)-HPETE <=> (5z,9e,14z)-(8xi,11r,12s)-11,12-epoxy-8-hydroxyicosa-5,9,14-trienoate  (endoplasmic reticulum)
   Genes: Gpx7 or Prdx6 or Gpx8 or Gpx4 or Gpx2 or Gpx6 or Gpx3 or Gpx5 or Gpx1

9. Arachidonate:Oxygen 12-Oxidoreductase (HMR_1034)
   o2 + arachidonic acid => 12(S)-HPETE  (peroxisome)
   Genes: Alox12

10. Glutathione Peroxidase (HMR_1048)
   12(S)-HPETE <=> (5z,9e,14z)-(8xi,11r,12s)-11,12-epoxy-8-hydroxyicosa-5,9,14-trienoate  (peroxisome)
   Genes: Gpx7 or Prdx6 or Gpx8 or Gpx4 or Gpx2 or Gpx6 or Gpx3 or Gpx5 or Gpx1

11. RE3520 (RE3520C)
   12(S)-HPETE <=> (5z,9e,14z)-(8xi,11r,12s)-11,12-epoxy-8-hydroxyicosa-5,9,14-trienoate  (cytosol)
   Genes: Gpx4

12. RE3520 (RE3520E)
   12(S)-HPETE <=> (5z,9e,14z)-(8xi,11r,12s)-11,12-epoxy-8-hydroxyicosa-5,9,14-trienoate  (extracellular space)
   Genes: Gpx5 or Gpx6 or Gpx7 or Gpx3

Genes: Gpx2, Gpx7, Gpx3, Gpx6, Gpx5, Gpx1, Gpx8, LOC100771290, Cbr3, Alox12, Prdx6, Gpx4, Chcr2, LOC100752270, Chcr1, Alox15